SRR9205810.asm1 (Gibbons-Lab/2021_microbiome_course_data): Oxidative Phosphorylation
Organism: an organism or community that the file does not name
23 reactions and 26 genes.
The model file names no subsystems; reactions are grouped by the subsystem or pathway that their identifiers have in BiGG, VMH, KEGG or MetaCyc, so a group may be only a fragment of its pathway.

1. Calcium transport via ABC system, EC 3.6.3.8
   ATP [cytosol] + Calcium [extracellular space] + H2O [cytosol] → ADP [cytosol] + Calcium [cytosol] + H+ [cytosol] + Phosphate [cytosol]
   Genes: k141_2_181
   Rhea 18105, 18106; MetaNetX MNXR96434

2. Cytochrome oxidase bd (ubiquinol-8: 2 protons)
   2 H+ [cytosol] + 0.5 O2 [cytosol] + Ubiquinol-8 [cytosol] → H2O [cytosol] + 2 H+ [extracellular space] + Ubiquinone-8 [cytosol]
   Genes: k141_29_70 or k141_2_112
   MetaNetX MNXR97031

3. Cytochrome oxidase bd (ubiquinol-8: 2 protons) (periplasm)
   2 H+ [cytosol] + 0.5 O2 [cytosol] + Ubiquinol-8 [cytosol] → H2O [cytosol] + 2 H+ [periplasm] + Ubiquinone-8 [cytosol]
   Genes: k141_2_112 or (k141_2_112 and k141_2_113)
   MetaNetX MNXR97031

4. Glycerol-3-phosphate dehydrogenase (ubiquinone-8)
   Glycerol 3-phosphate + Ubiquinone-8 → Dihydroxyacetone phosphate + Ubiquinol-8  (cytosol)
   Genes: k141_56_70
   Rhea 28751, 28752; MetaNetX MNXR99880

5. Hydrogenase (ubiquinone-8: 2 protons) (periplasm)
   Hydrogen [cytosol] + 2 H+ [cytosol] + Ubiquinone-8 [cytosol] → 2 H+ [periplasm] + Ubiquinol-8 [cytosol]
   Genes: k141_75_28
   Rhea 29059, 29060; MetaNetX MNXR100753

6. L-Lactate dehydrogenase (ubiquinone), EC 1.1.2.3
   L-Lactate + Ubiquinone-8 → Pyruvate + Ubiquinol-8  (cytosol)
   Genes: k141_28_37 and k141_28_38
   MetaNetX MNXR101273

7. NADH dehydrogenase (ubiquinone-8 & 3 protons) (periplasm), EC 1.6.5.3
   4 H+ [cytosol] + NADH [cytosol] + Ubiquinone-8 [cytosol] → 3 H+ [periplasm] + NAD+ [cytosol] + Ubiquinol-8 [cytosol]
   Genes: (k141_75_27 and k141_75_28 and k141_75_30 and k141_75_33 and k141_75_34 and k141_75_36) or (k141_75_27 and k141_75_28 and k141_75_29 and k141_75_30 and k141_75_32 and k141_75_33 and k141_75_34) or (k141_75_27 and k141_75_28 and k141_75_29 and k141_75_30 and k141_75_32 and k141_75_33 and k141_75_34 and k141_75_36)
   MetaNetX MNXR101864

8. NADH dehydrogenase (ubiquinone-8 )
   H+ + NADH + Ubiquinone-8 → NAD+ + Ubiquinol-8  (cytosol)
   Genes: k141_75_36 or (k141_75_28 and k141_75_29 and k141_75_30 and k141_75_32 and k141_75_33 and k141_75_34 and k141_75_35)
   Rhea 29107, 29108; MetaNetX MNXR101872

9. NAD transhydrogenase, EC 1.6.1.1, 1.6.1.2, 1.6.1.3
   NAD+ + NADPH → NADH + NADP+  (cytosol)
   Genes: k141_41_228
   Rhea 11692, 11693; KEGG R00112; MetaNetX MNXR101898

10. Quinol monooxygenase (Ubiquinol-8)
   2 O2 + Ubiquinol-8 → 2 H+ + 2 Superoxide anion + Ubiquinone-8  (cytosol)
   Rhea 29175, 29176; MetaNetX MNXR103392

11. Succinate dehyrdogenase
   FADH2 + Ubiquinone-8 → FAD + Ubiquinol-8  (cytosol)
   Genes: k141_67_114
   MetaNetX MNXR104630

12. Succinate dehydrogenase (irreversible)
   Ubiquinone-8 + Succinate → Fumarate + Ubiquinol-8  (cytosol)
   Genes: k141_46_33 or (k141_2_73 and k141_46_33)
   Rhea 29187, 29188; MetaNetX MNXR99641

13. NAD(P) transhydrogenase (periplasm), EC 1.6.1.1
   2 H+ [periplasm] + NADH [cytosol] + NADP+ [cytosol] → 2 H+ [cytosol] + NAD+ [cytosol] + NADPH [cytosol]
   Genes: k141_41_228
   MetaNetX MNXR104805

14. Thioredoxin reductase (NADPH), EC 1.6.4.5, 1.8.1.9
   H+ + NADPH + Oxidized thioredoxin → NADP+ + Reduced thioredoxin  (cytosol)
   Genes: k141_41_36 or k141_51_256 or k141_51_40 or k141_67_72 or (k141_41_36 and k141_51_256)
   KEGG R02016; MetaNetX MNXR104766

15. Cytochrome oxidase bd (menaquinol-8: 2 protons) (periplasm)
   2 H+ [cytosol] + Menaquinol 8 [cytosol] + 0.5 O2 [cytosol] → H2O [cytosol] + 2 H+ [periplasm] + Menaquinone 8 [cytosol]
   Genes: (k141_2_112 and k141_2_113) or (k141_2_112 and k141_2_113 and k141_56_154)
   MetaNetX MNXR97032

16. Glycerol-3-phosphate dehydrogenase (menaquinone-8)
   Glycerol 3-phosphate + Menaquinone 8 → Dihydroxyacetone phosphate + Menaquinol 8  (cytosol)
   Genes: k141_56_70
   Rhea 29223, 29224; MetaNetX MNXR99881

17. L-Lactate dehydrogenase (menaquinone), EC 1.1.2.3
   L-Lactate + Menaquinone 8 → Menaquinol 8 + Pyruvate  (cytosol)
   Genes: k141_28_37 and k141_28_38
   MetaNetX MNXR101275

18. NADH dehydrogenase (menaquinone-8 & 0 protons)
   H+ + Menaquinone 8 + NADH → Menaquinol 8 + NAD+  (cytosol)
   Genes: (k141_75_27 and k141_75_28 and k141_75_29 and k141_75_30 and k141_75_34) or (k141_75_28 and k141_75_29 and k141_75_30 and k141_75_32 and k141_75_33 and k141_75_34 and k141_75_35)
   Rhea 29243, 29244; MetaNetX MNXR101863

19. NADH dehydrogenase (menaquinone-8 & 3 protons) (periplasm), EC 1.6.5.3
   4 H+ [cytosol] + Menaquinone 8 [cytosol] + NADH [cytosol] → 3 H+ [periplasm] + Menaquinol 8 [cytosol] + NAD+ [cytosol]
   Genes: (k141_75_27 and k141_75_28 and k141_75_29 and k141_75_30 and k141_75_32 and k141_75_33 and k141_75_34) or (k141_75_27 and k141_75_28 and k141_75_29 and k141_75_30 and k141_75_32 and k141_75_33 and k141_75_34 and k141_75_36)
   MetaNetX MNXR101865

20. NADPH Quinone Reductase (Menaquinone-8)
   H+ + Menaquinone 8 + NADPH → Menaquinol 8 + NADP+  (cytosol)
   Genes: k141_75_44
   Rhea 29115, 29116; MetaNetX MNXR101892

21. NADH dehydrogenase (demethylmenaquinone-8 & 3 protons) (periplasm), EC 1.6.5.3
   2-Demethylmenaquinone 8 [cytosol] + 4 H+ [cytosol] + NADH [cytosol] → 2-Demethylmenaquinol 8 [cytosol] + 3 H+ [periplasm] + NAD+ [cytosol]
   Genes: (k141_75_27 and k141_75_28 and k141_75_29 and k141_75_30 and k141_75_32 and k141_75_33 and k141_75_34) or (k141_75_27 and k141_75_28 and k141_75_29 and k141_75_30 and k141_75_32 and k141_75_33 and k141_75_34 and k141_75_36)
   MetaNetX MNXR101866

22. Tetrathionate Dehydrogenase Demethylmenaquinol 8 periplasm
   2-Demethylmenaquinol 8 [cytosol] + Tetrathionate [periplasm] → 2-Demethylmenaquinone 8 [cytosol] + 2 H+ [periplasm] + 2 Thiosulfate [periplasm]
   MetaNetX MNXR104780

23. NADH dehydrogenase (demethylmenaquinone-8 & 0 protons)
   2-Demethylmenaquinone 8 + H+ + NADH → 2-Demethylmenaquinol 8 + NAD+  (cytosol)
   Genes: (k141_75_27 and k141_75_28 and k141_75_29 and k141_75_30 and k141_75_34) or (k141_75_28 and k141_75_29 and k141_75_30 and k141_75_32 and k141_75_33 and k141_75_34 and k141_75_35)
   Rhea 30507, 30508; MetaNetX MNXR101876

Genes: k141_2_181, k141_29_70, k141_2_112, k141_2_113, k141_56_154, k141_56_70, k141_75_28, k141_28_37, k141_28_38, k141_75_27, k141_75_29, k141_75_30, k141_75_34, k141_75_32, k141_75_33, k141_75_35, k141_75_36, k141_75_44, k141_41_228, k141_67_114, k141_46_33, k141_2_73, k141_41_36, k141_51_256, k141_51_40, k141_67_72